Generated by homology with MetaCyc database (JunGeng/Microbiota-D3): UDP-N-acetylmuramoyl-pentapeptide biosynthesis II (lysine-containing)
Organism: Bacteroides uniformis ATCC 8492
6 reactions and 6 genes.

1. glutamate racemase (GLUTRACE-RXN), EC 5.1.1.3
   L-glutamate ⇌ D-glutamate  (system)
   Genes: murI [WP_005825152.1]

2. UDP-N-acetylmuramoylalanine--D-glutamate ligase;UDP-N-acetylmuramoyl-L-alaninemdashD-glutamate ligase (UDP-NACMURALA-GLU-LIG-RXN), EC 6.3.2.9
   ATP + UDP-N-acetyl-alpha-D-muramoyl-L-alanine + D-glutamate → ADP + H+ + phosphate + UDP-N-acetyl-alpha-D-muramoyl-L-alanyl-D-glutamate  (system)
   Genes: murD [WP_034525910.1]

3. UDP-N-acetylmuramoyl-L-alanyl-D-glutamate--L-lysine ligase;UDP-N-acetylmuramoyl-L-alanyl-D-glutamate--lysine ligase (6.3.2.7-RXN), EC 6.3.2.7
   ATP + L-lysine + UDP-N-acetyl-alpha-D-muramoyl-L-alanyl-D-glutamate → ADP + UDP-N-acetyl-alpha-D-muramoyl-L-alanyl-gamma-D-glutamyl-L-lysine + H+ + phosphate  (system)
   Genes: QWU49_RS03085 [WP_016272445.1]

4. UDP-N-acetylglucosamine 1-carboxyvinyltransferase;UDP-N-acetylglucosamine enolpyruvyl transferase (UDPNACETYLGLUCOSAMENOLPYRTRANS-RXN), EC 2.5.1.7
   phosphoenolpyruvate + UDP-N-acetyl-alpha-D-glucosamine → phosphate + UDP-N-acetyl-alpha-D-glucosamine-enolpyruvate  (system)
   Genes: murA [WP_005826979.1]

5. UDP-N-acetylenolpyruvylglucosamine reductase;UDP-N-acetylenolpyruvoylglucosamine reductase (UDPNACETYLMURAMATEDEHYDROG-RXN), EC 1.3.1.98
   NADPH + H+ + UDP-N-acetyl-alpha-D-glucosamine-enolpyruvate → NADP+ + UDP-N-acetyl-alpha-D-muramate  (system)
   Genes: murB [WP_005831398.1]

6. UDP-N-acetylmuramatemdashL-alanine ligase;UDP-N-acetylmuramate--L-alanine ligase;UDP-N-acetylmuramoyl--L-alanine ligase (UDP-NACMUR-ALA-LIG-RXN), EC 6.3.2.8
   ATP + L-alanine + UDP-N-acetyl-alpha-D-muramate → ADP + UDP-N-acetyl-alpha-D-muramoyl-L-alanine + H+ + phosphate  (system)
   Genes: WP_034525967.1